Glyoxylate and dicarboxylate metabolism in Finegoldia magna ATCC 29328
Subsystem of KBase model GCF_000010185.1, a genome-scale metabolic model of Finegoldia magna ATCC 29328. It holds 8 reactions and 5 genes.
The model file names no subsystems; reactions are grouped by the subsystem or pathway that their identifiers have in BiGG, VMH, KEGG or MetaCyc, so a group may be only a fragment of its pathway.

- NAD + Formate -> NADH + CO2 in the cytosol. Formate:NAD+ oxidoreductase (EC 1.17.1.9, 1.2.1.2), encoded by FMG_RS01560.
- H2O + 2-Phosphoglycolate -> Phosphate + Glycolate in the cytosol. 2-Phosphoglycolate phosphohydrolase (EC 3.1.3.18), encoded by FMG_RS01550 and FMG_RS06555.
- NADP + Glycolate <-> NADPH + Glyoxalate + H+ in the cytosol. Glycolate:NADP+ oxidoreductase (EC 1.1.1.26, 1.1.1.79), encoded by FMG_RS02160.
- NAD + Glycolate <-> NADH + Glyoxalate + H+ in the cytosol. Glycolate:NAD+ oxidoreductase (EC 1.1.1.26, 1.1.1.29, 1.1.99.14), encoded by FMG_RS02160.
- H2O + NAD + Glyoxalate <-> NADH + 2 H+ + Oxalate in the cytosol. aldehyde dehydrogenase (glyoxylate, NAD), encoded by FMG_RS06985.
- Pyruvate + Glyoxalate -> 4-Hydroxy-2-oxoglutarate in the cytosol. 4-hydroxy-2-oxoglutarate glyoxylate-lyase (pyruvate-forming) (EC 4.1.3.16, 4.1.3.42), no gene assigned.
- H2O + NAD + Glycolaldehyde -> NADH + 2 H+ + Glycolate in the cytosol. glycolaldehyde:NAD+ oxidoreductase (EC 1.2.1.21), no gene assigned.
- Hydroxypyruvate -> Tartronate semialdehyde in the cytosol. hydroxypyruvate aldose-ketose-isomerase (EC 5.3.1.22), no gene assigned.

Genes: FMG_RS02160, FMG_RS06985, FMG_RS01560, FMG_RS01550, FMG_RS06555